One subsystem of AGORA2 Cutibacterium acnes HL083PA1, a genome-scale metabolic model of Cutibacterium acnes HL083PA1, version 2.01: 15 reactions and 23 genes.

1. Hexosaminidase, EC 3.2.1.52
   N,N-diacetylchitobiose + H2O <-> 2 N-acetyl-D-glucosamine  (cytosol)
   Genes: HMPREF9585_RS08435 or WP_002520278.1 or HMPREF9585_RS09235 or HMPREF9585_RS04880

2. CDPglucose 4,6-hydro-lyase, EC 4.2.1.45
   CDPglucose -> CDP-4-dehydro-6-deoxy-D-glucose + H2O  (cytosol)
   Genes: HMPREF9585_RS04875 or WP_002519713.1

3. UDPglucosamine 4-epimerase
   UDP-glucosamine <-> UDP-galactosamine  (cytosol)
   Genes: HMPREF9585_RS09825

4. UDP-N-Acetylglucosamine Diphosphorylase, EC 2.7.7.23
   N-Acetyl-D-glucosamine 1-phosphate + H+ + UTP -> Diphosphate + UDP-N-acetyl-alpha-D-glucosamine(2-)  (cytosol)
   Genes: 765087.3.1223_5_4.peg or 765087.3.1944_5_4.peg

5. UDP-N-acetylglucosamine 2-epimerase, EC 5.1.3.14
   UDP-N-acetyl-alpha-D-glucosamine(2-) <-> UDP-N-acetyl-D-mannosamine  (cytosol)
   Genes: HMPREF9585_RS09380

6. beta-1,4-N-acetylmannosaminyltransferase, EC 2.4.1.187
   UDP-N-acetyl-D-mannosamine + Undecaprenyl diphospho N-acetyl-glucosamine <-> N-Acetyl-beta-D-mannosaminyl-1,4-N-acetyl-D- glucosaminyldiphosphoundecaprenol + H+ + UDP  (cytosol)

7. UDP-N-acetyl-D-glucosamine 2-epimerase (Hydrolysis), EC 3.2.1.183, 5.1.3.14, 5.1.3.7
   H2O + UDP-N-acetyl-alpha-D-glucosamine(2-) <-> N-acetyl-D-mannosamine + H+ + UDP  (cytosol)
   Genes: HMPREF9585_RS09380

8. N-Acetyl-D-Mannosamine Kinase, EC 2.7.1.60
   N-acetyl-D-mannosamine + ATP -> N-acetyl-D-mannosamine 6-phosphate(2-) + ADP + H+  (cytosol)
   Genes: HMPREF9585_RS09740

9. N-acetylmannosamine 6-phosphate epimerase, EC 5.1.3.9
   N-acetyl-D-mannosamine 6-phosphate(2-) <-> N-acetyl-D-glucosamine 6-phosphate(2-)  (cytosol)
   Genes: WP_002517172.1 or HMPREF9585_RS06675 or HMPREF9585_RS04560 or WP_002516270.1

10. N-Acetylglucosamine-6-Phosphate Deacetylase, EC 3.5.1.25
   N-acetyl-D-glucosamine 6-phosphate(2-) + H2O -> Acetate + D-Glucosamine 6-phosphate  (cytosol)
   Genes: WP_002516723.1 or HMPREF9585_RS05840

11. Glucosamine-6-Phosphate Deaminase, EC 3.5.99.6
   D-Glucosamine 6-phosphate + H2O -> D-Fructose 6-phosphate + Ammonium  (cytosol)
   Genes: WP_002520064.1 or HMPREF9585_RS05880

12. Glutamine-Fructose-6-Phosphate Transaminase, EC 2.6.1.16
   D-Fructose 6-phosphate + L-glutamine -> D-Glucosamine 6-phosphate + L-glutamate  (cytosol)
   Genes: 765087.3.1648.peg

13. N-Acetyl-D-mannosamine 6-phosphate hydrolase
   N-acetyl-D-mannosamine + phosphate <-> N-acetyl-D-mannosamine 6-phosphate(2-) + H2O  (cytosol)
   Genes: WP_032496928.1

14. UDP-N-Acetylglucosamine 4-Epimerase, EC 5.1.3.7
   UDP-N-acetyl-alpha-D-glucosamine(2-) <-> UDP-N-acetyl-D-galactosamine(2-)  (cytosol)
   Genes: HMPREF9585_RS09825

15. UDP-N-acetylglucosamine 1-carboxyvinyltransferase (EC 2.5.1.7)
   Phosphoenolpyruvate + UDP-N-acetyl-alpha-D-glucosamine(2-) <-> phosphate + UDP-N-acetyl-3-O-(1-carboxyvinyl)-D-glucosamine  (cytosol)
   Genes: WP_002516796.1 or HMPREF9585_RS00750

Genes: WP_002516723.1, HMPREF9585_RS05840, HMPREF9585_RS08435, WP_002520278.1, HMPREF9585_RS09235, HMPREF9585_RS04880, WP_002517172.1, HMPREF9585_RS06675, HMPREF9585_RS04560, WP_002516270.1, HMPREF9585_RS09740, WP_032496928.1, HMPREF9585_RS04875, WP_002519713.1, HMPREF9585_RS09825, WP_002520064.1, HMPREF9585_RS05880, 765087.3.1648.peg, HMPREF9585_RS09380, WP_002516796.1, HMPREF9585_RS00750, 765087.3.1223_5_4.peg, 765087.3.1944_5_4.peg

Subsystem: Aminosugar metabolism